# Metabolic pathways - Methyloprofundus sp. INp10_methR40d (part 5 of 6)
KEGG pathway mein01100
Organism: Methyloprofundus sp. INp10_methR40d (Prokaryotes > Bacteria > other Gammaproteobacteria > Methyloprofundus)
The steps and any description are KEGG's general ones. This genome's genes are matched to them by orthology.

Further reactions
* 5-Methyl-5,6,7,8-tetrahydromethanopterin + Coenzyme M => 2-(Methylthio)ethanesulfonate. 5-Methyl-5,6,7,8-tetrahydromethanopterin + Coenzyme M + 2 Sodium cation(side 1) <=> 5,6,7,8-Tetrahydromethanopterin + 2-(Methylthio)ethanesulfonate + 2 Sodium cation(side 2) (R04347, EC 7.2.1.4). Catalysed by tetrahydromethanopterin S-methyltransferase subunit A: methR_P3792.
* Anthraniloyl-CoA <=> 2-Methylquinolin-4-ol. Anthraniloyl-CoA + 2 Malonyl-CoA <=> 2-Methylquinolin-4-ol + 3 CO2 + 3 CoA (R12049, EC 2.3.1.-). Catalysed by acyl carrier protein: methR_P1502, methR_P1609, methR_P1616, methR_P2507.
* Indoleglycerol phosphate <=> Indole. Indoleglycerol phosphate <=> Indole + D-Glyceraldehyde 3-phosphate (R02340, EC 4.2.1.20). Catalysed by tryptophan synthase alpha chain: methR_P1441; tryptophan synthase beta chain: methR_P1442.
* Ammonia <=> Hydroxylamine. Ammonia + Oxygen + Ubiquinol <=> Hydroxylamine + H2O + Ubiquinone (R00148, EC 1.14.99.39). Catalysed by methane/ammonia monooxygenase subunit B: methR_P0113; methane/ammonia monooxygenase subunit C: methR_P0111.
* Acetate <=> Acetyl-CoA. ATP + Acetate + CoA <=> AMP + Diphosphate + Acetyl-CoA (R00235, EC 6.2.1.1). Catalysed by acetyl-CoA synthetase: methR_P2075.
* 5,10-Methylenetetrahydrofolate <=> 5-Methyltetrahydrofolate. 5-Methyltetrahydrofolate + NAD+ <=> 5,10-Methylenetetrahydrofolate + NADH + H+ (R07168, EC 1.5.1.54). Catalysed by methylenetetrahydrofolate reductase (NADH): methR_P3349.
* Thiamin monophosphate <=> Thiamine. Thiamin monophosphate + H2O <=> Thiamine + Orthophosphate (R02135, EC 3.1.3.100). Catalysed by ribosome biogenesis GTPase / thiamine phosphate phosphatase: methR_P2284.
* Starch <=> Maltodextrin. Starch + n H2O <=> (n+1) Maltodextrin (R11261, EC 3.2.1.68). Catalysed by isoamylase: methR_P3824.
* L-Threonine <=> 2-Oxobutanoate. L-Threonine <=> 2-Oxobutanoate + Ammonia (R00996, EC 4.3.1.19). Catalysed by threonine dehydratase: methR_P0020.
* S-Adenosyl-L-homocysteine <=> S-Ribosyl-L-homocysteine. S-Adenosyl-L-homocysteine + H2O <=> S-Ribosyl-L-homocysteine + Adenine (R00194, EC 3.2.2.9). Catalysed by adenosylhomocysteine nucleosidase: methR_P0252.
* 7,8-Dihydroneopterin 3'-triphosphate <=> 6-Pyruvoyltetrahydropterin. 7,8-Dihydroneopterin 3'-triphosphate <=> 6-Pyruvoyltetrahydropterin + Triphosphate (R04286, EC 4.2.3.12). Catalysed by 6-pyruvoyltetrahydropterin/6-carboxytetrahydropterin synthase: methR_P2541.
* Ammonia <=> L-Glutamine. ATP + L-Glutamate + Ammonia <=> ADP + Orthophosphate + L-Glutamine (R00253, EC 6.3.1.2). Catalysed by glutamine synthetase: methR_P1924.
* (2R)-3-Sulfolactate <=> 3-Sulfopyruvate. (2R)-3-Sulfolactate + NAD+ <=> 3-Sulfopyruvate + NADH + H+ (R07136, EC 1.1.1.37). Catalysed by malate dehydrogenase: methR_P0718.
* L-Serine <=> Pyruvate. L-Serine <=> Pyruvate + Ammonia (R00220, EC 4.3.1.19). Catalysed by threonine dehydratase: methR_P0020.
* 8-Amino-7-(carboxyamino)nonanoate <=> Dethiobiotin. 8-Amino-7-(carboxyamino)nonanoate + ATP <=> Dethiobiotin + ADP + Orthophosphate (R12934, EC 6.3.3.3). Catalysed by dethiobiotin synthetase: methR_P0668.
* Decaprenol phosphate + UDP-N-acetyl-D-glucosamine <=> GlcNAc-pyrophosphoryldecaprenol. UDP-N-acetyl-D-glucosamine + Decaprenol phosphate <=> UMP + GlcNAc-pyrophosphoryldecaprenol (R12075, EC 2.7.8.35). Catalysed by UDP-GlcNAc:undecaprenyl-phosphate/decaprenyl-phosphate GlcNAc-1-phosphate transferase: methR_P1481.
* GDP-4-dehydro-6-deoxy-D-mannose <=> GDP-4-amino-4,6-dideoxy-alpha-D-mannose. GDP-4-amino-4,6-dideoxy-alpha-D-mannose + 2-Oxoglutarate <=> GDP-4-dehydro-6-deoxy-D-mannose + L-Glutamate (R10460, EC 2.6.1.102). Catalysed by perosamine synthetase: methR_P0381.
* 1D-myo-Inositol 3-phosphate <=> myo-Inositol. 1D-myo-Inositol 3-phosphate + H2O <=> myo-Inositol + Orthophosphate (R01187, EC 3.1.3.25). Catalysed by myo-inositol-1(or 4)-monophosphatase: methR_P0728, methR_P2967.
* UDP-alpha-D-galactose <=> UDP-glucose. UDP-glucose <=> UDP-alpha-D-galactose (R00291, EC 5.1.3.2). Catalysed by UDP-glucose 4-epimerase: methR_P3759.
* 1-Acyl-sn-glycerol 3-phosphate <=> Phosphatidate. Phosphatidate + CoA <=> 1-Acyl-sn-glycerol 3-phosphate + Acyl-CoA (R02241, EC 2.3.1.51). Catalysed by 1-acyl-sn-glycerol-3-phosphate acyltransferase: methR_P0083.
* dTDP-4-oxo-6-deoxy-D-glucose <=> dTDP-4-amino-4,6-dideoxy-D-galactose. dTDP-4-amino-4,6-dideoxy-D-galactose + 2-Oxoglutarate <=> dTDP-4-oxo-6-deoxy-D-glucose + L-Glutamate (R04438, EC 2.6.1.59). Catalysed by dTDP-4-amino-4,6-dideoxygalactose transaminase: methR_P2571.
* Prephenate <=> Phenylpyruvate. Prephenate <=> Phenylpyruvate + H2O + CO2 (R01373, EC 4.2.1.51). Catalysed by chorismate mutase / prephenate dehydratase: methR_P1934.
* Phenylpyruvate <=> L-Phenylalanine. L-Phenylalanine + 2-Oxoglutarate <=> Phenylpyruvate + L-Glutamate (R00694, EC 2.6.1.1, 2.6.1.9). Catalysed by aspartate aminotransferase: methR_P1510; histidinol-phosphate aminotransferase: methR_P0763, methR_P1932.
* L-Glutamate <=> 4-Aminobutanoate. L-Glutamate <=> 4-Aminobutanoate + CO2 (R00261, EC 4.1.1.15). Catalysed by glutamate decarboxylase: methR_P1237.
* Siroheme <=> 12,18-Didecarboxysiroheme. Siroheme <=> 12,18-Didecarboxysiroheme + 2 CO2 (R12000, EC 4.1.1.111). Catalysed by siroheme decarboxylase: methR_P1343, methR_P1344, methR_P1345, methR_P1346.
* L-Arogenate <=> L-Phenylalanine. L-Arogenate <=> L-Phenylalanine + H2O + CO2 (R00691, EC 4.2.1.51). Catalysed by chorismate mutase / prephenate dehydratase: methR_P1934.
* Nitrate <=> Nitrite. Nitrite + H2O + 2 Oxidized ferredoxin <=> Nitrate + 2 Reduced ferredoxin (R00791, EC 1.7.7.2). Catalysed by ferredoxin-nitrate reductase: methR_P0883.
* Hexadecanoic acid <=> Palmitoyl-CoA. ATP + Hexadecanoic acid + CoA <=> AMP + Palmitoyl-CoA + Diphosphate (R01280, EC 6.2.1.3). Catalysed by long-chain-fatty-acid---CoA ligase: methR_P1612.
* D-Ribose 5-phosphate <=> 5-Phospho-alpha-D-ribose 1-diphosphate. ATP + D-Ribose 5-phosphate <=> AMP + 5-Phospho-alpha-D-ribose 1-diphosphate (R01049, EC 2.7.6.1). Catalysed by ribose-phosphate pyrophosphokinase: methR_P2143, methR_P3507.
* Thiosulfate <=> Sulfate. Thiosulfate + 5 H2O + 8 Ferricytochrome c <=> 2 Sulfate + 8 Ferrocytochrome c + 10 H+ (R10151). Catalysed by L-cysteine S-thiosulfotransferase: methR_P2184; L-cysteine S-thiosulfotransferase: methR_P2181; sulfur-oxidizing protein SoxY: methR_P2157, methR_P2182; sulfur-oxidizing protein SoxZ: methR_P2183.
* Hydrogen sulfide <=> Sulfur. Hydrogen sulfide + 2 Ferricytochrome c <=> Sulfur + 2 Ferrocytochrome c + 2 H+ (R09499, EC 1.8.2.3). Catalysed by sulfide dehydrogenase [flavocytochrome c] flavoprotein chain: methR_P0295.
* 2-Oxoadipate <=> Glutaryl-CoA. 2-Oxoadipate + CoA + NAD+ <=> Glutaryl-CoA + CO2 + NADH + H+ (R01933, EC 1.2.1.-). Catalysed by dihydrolipoyl dehydrogenase: methR_P1056, methR_P2901; 2-oxoglutarate dehydrogenase E2 component (dihydrolipoamide succinyltransferase): methR_P1057.
* Presqualene diphosphate <=> 4,4'-Diapophytoene. Presqualene diphosphate <=> 4,4'-Diapophytoene + Diphosphate (R09793, EC 2.5.1.96). Catalysed by 4,4'-diapophytoene synthase: methR_P0254.
* Malonyl-[acyl-carrier protein] + Hexadecanoyl-[acp] <=> 3-Oxostearoyl-[acp]. Hexadecanoyl-[acp] + Malonyl-[acyl-carrier protein] <=> 3-Oxostearoyl-[acp] + Acyl-carrier protein + CO2 (R07762, EC 2.3.1.179, 2.3.1.41). Catalysed by 3-oxoacyl-[acyl-carrier-protein] synthase I: methR_P1620, methR_P2553, methR_P3559; 3-oxoacyl-[acyl-carrier-protein] synthase II: methR_P2506.
* 3-Oxostearoyl-[acp] <=> (3R)-3-Hydroxyoctadecanoyl-[acyl-carrier protein]. 3-Oxostearoyl-[acp] + NADPH + H+ <=> (3R)-3-Hydroxyoctadecanoyl-[acyl-carrier protein] + NADP+ (R07763, EC 1.1.1.100). Catalysed by 3-oxoacyl-[acyl-carrier protein] reductase: methR_P1604, methR_P2508.
* (3R)-3-Hydroxyoctadecanoyl-[acyl-carrier protein] <=> (2E)-Octadecenoyl-[acp]. (3R)-3-Hydroxyoctadecanoyl-[acyl-carrier protein] <=> (2E)-Octadecenoyl-[acp] + H2O (R07764, EC 2.3.1.-, 4.2.1.-). Catalysed by 3-hydroxyacyl-[acyl-carrier-protein] dehydratase: methR_P2544.
* (2E)-Octadecenoyl-[acp] <=> Octadecanoyl-[acyl-carrier protein]. (2E)-Octadecenoyl-[acp] + NADH + H+ <=> Octadecanoyl-[acyl-carrier protein] + NAD+ (R07765, EC 1.3.1.9). Catalysed by enoyl-[acyl-carrier protein] reductase I: methR_P0824.
* CoA <=> Acyl-carrier protein. CoA + Apo-[acyl-carrier protein] <=> Adenosine 3',5'-bisphosphate + Acyl-carrier protein (R01625, EC 2.7.8.-). Catalysed by 4'-phosphopantetheinyl transferase: methR_P3397.
* Pantetheine 4'-phosphate <=> Dephospho-CoA. Dephospho-CoA + H2O <=> Pantetheine 4'-phosphate + AMP (R03036, EC 3.6.1.9). Catalysed by nucleoside triphosphate diphosphatase: methR_P2539.
* Malonyl-CoA <=> 3-Hydroxyhexadeca-4,6,8,10,12,14-hexaenoyl-[acp]. 8 Malonyl-CoA + 7 NADPH + 7 H+ + Acyl-carrier protein <=> 3-Hydroxyhexadeca-4,6,8,10,12,14-hexaenoyl-[acp] + 8 CoA + 8 CO2 + 6 H2O + 7 NADP+ (R11435). Catalysed by enediyne polyketide synthase: methR_P2299.
* 24-Methylenecholesterol <=> 24-epi-Campesterol. 24-Methylenecholesterol + NADPH + H+ <=> 24-epi-Campesterol + NADP+ (R11096, EC 1.3.1.-). Catalysed by Delta24-sterol reductase: methR_P2083.
* Propanoyl-CoA <=> Propanoyl phosphate. Propanoyl-CoA + Orthophosphate <=> Propanoyl phosphate + CoA (R00921, EC 2.3.1.8). Catalysed by phosphate acetyltransferase: methR_P2353.
* Propanoyl-CoA <=> 2-Methylacetoacetyl-CoA. Propanoyl-CoA + Acetyl-CoA <=> CoA + 2-Methylacetoacetyl-CoA (R00927, EC 2.3.1.16). Catalysed by acetyl-CoA acyltransferase: methR_P0207.
* 2,5-Dichloro-4-oxohex-2-enedioate <=> 2,5-Dichloro-carboxymethylenebut-2-en-4-olide. 2,5-Dichloro-carboxymethylenebut-2-en-4-olide + H2O <=> 2,5-Dichloro-4-oxohex-2-enedioate (R06835, EC 3.1.1.45). Catalysed by carboxymethylenebutenolidase: methR_P0893.
* L-Glutamate <=> L-Glutamine. L-Glutamine + H2O <=> L-Glutamate + Ammonia (R00256, EC 6.3.5.5). Catalysed by carbamoyl-phosphate synthase large subunit: methR_P0466; carbamoyl-phosphate synthase small subunit: methR_P0465.
* 2-Oxoglutarate <=> L-Glutamate. 2 L-Glutamate + NADP+ <=> L-Glutamine + 2-Oxoglutarate + NADPH + H+ (R00114, EC 1.4.1.13). Catalysed by glutamate synthase (NADPH) large chain: methR_P0759.
* 2-Oxoglutarate <=> L-Glutamate. L-Glutamate + NAD+ + H2O <=> 2-Oxoglutarate + Ammonia + NADH + H+ (R00243, EC 1.4.1.2). Catalysed by glutamate dehydrogenase: methR_P1577.
* (4R)-4-Hydroxy-2-oxoglutarate <=> L-erythro-4-Hydroxyglutamate. L-erythro-4-Hydroxyglutamate + 2-Oxoglutarate <=> (4R)-4-Hydroxy-2-oxoglutarate + L-Glutamate (R05052, EC 2.6.1.1). Catalysed by aspartate aminotransferase: methR_P1510.
* (4R)-4-Hydroxy-2-oxoglutarate <=> L-erythro-4-Hydroxyglutamate. D-Aspartate + (4R)-4-Hydroxy-2-oxoglutarate <=> Oxaloacetate + L-erythro-4-Hydroxyglutamate (R05053, EC 2.6.1.21). Catalysed by D-alanine transaminase: methR_P2897.
* Glyoxylate <=> Glycolate. Glycolate + Acceptor <=> Glyoxylate + Reduced acceptor (R00476, EC 1.1.99.14). Catalysed by glycolate dehydrogenase FAD-linked subunit: methR_P2395; glycolate dehydrogenase FAD-binding subunit: methR_P2396; glycolate dehydrogenase iron-sulfur subunit: methR_P2397.
* L-Serine + Glyoxylate <=> Glycine + Hydroxypyruvate. L-Serine + Pyruvate <=> Hydroxypyruvate + L-Alanine (R00585, EC 2.6.1.51). Catalysed by alanine-glyoxylate transaminase / serine-glyoxylate transaminase / serine-pyruvate transaminase: methR_P2138.
* Hydroxypyruvate <=> 2-Hydroxy-3-oxopropanoate (R01394, EC 5.3.1.22). Catalysed by hydroxypyruvate isomerase: methR_P0966.
* Ammonia <=> Hydroxylamine. Ammonia + NAD+ + H2O <=> Hydroxylamine + NADH + H+ (R00143, EC 1.7.99.1). Catalysed by hydroxylamine reductase: methR_P0363, methR_P3741; nitrite reductase (NO-forming) / hydroxylamine reductase: methR_P1351.
* Acetate <=> Acetyl adenylate. ATP + Acetate <=> Diphosphate + Acetyl adenylate (R00316, EC 6.2.1.1). Catalysed by acetyl-CoA synthetase: methR_P2075.
* Acetyl adenylate <=> Acetyl-CoA. Acetyl adenylate + CoA <=> AMP + Acetyl-CoA (R00236, EC 6.2.1.1). Catalysed by acetyl-CoA synthetase: methR_P2075.
* Acetaldehyde <=> Acetate. Acetaldehyde + NADP+ + H2O <=> Acetate + NADPH + H+ (R00711, EC 1.2.1.-). Catalysed by aldehyde dehydrogenase: methR_P2076.
* Acetyl phosphate <=> Acetate. Acetyl phosphate + H2O <=> Acetate + Orthophosphate (R00317, EC 3.6.1.7). Catalysed by acylphosphatase: methR_P0505.
* L-Cysteate <=> 3-Sulfopyruvate. L-Cysteate + 2-Oxoglutarate <=> 3-Sulfopyruvate + L-Glutamate (R02433, EC 2.6.1.1). Catalysed by aspartate aminotransferase: methR_P1510.
* Pyruvate <=> D-Alanine. D-Alanine + 2-Oxoglutarate <=> Pyruvate + D-Glutamate (R01148, EC 2.6.1.21). Catalysed by D-alanine transaminase: methR_P2897.
* D-Alanine <=> D-Alanyl-D-alanine. ATP + 2 D-Alanine <=> ADP + Orthophosphate + D-Alanyl-D-alanine (R01150, EC 6.3.2.4). Catalysed by D-alanine-D-alanine ligase: methR_P3137.
* Pyruvate <=> D-Alanine. D-Amino acid + Pyruvate <=> 2-Oxo acid + D-Alanine (R01344, EC 2.6.1.21). Catalysed by D-alanine transaminase: methR_P2897.
* Pyruvate <=> Mercaptopyruvate. Mercaptopyruvate + Thioredoxin <=> Hydrogen sulfide + Pyruvate + Thioredoxin disulfide (R03105, EC 2.8.1.2). Catalysed by thiosulfate/3-mercaptopyruvate sulfurtransferase: methR_P2399.
* 3-Sulfinylpyruvate <=> 3-Sulfino-L-alanine. 3-Sulfino-L-alanine + 2-Oxoglutarate <=> 3-Sulfinylpyruvate + L-Glutamate (R02619, EC 2.6.1.1). Catalysed by aspartate aminotransferase: methR_P1510.
* L-Cysteine + [Enzyme]-cysteine <=> [Enzyme]-S-sulfanylcysteine. [Enzyme]-cysteine + L-Cysteine <=> [Enzyme]-S-sulfanylcysteine + L-Alanine (R07460, EC 2.8.1.7). Catalysed by cysteine desulfurase: methR_P2963, methR_P3585.
* 3-Sulfino-L-alanine <=> Hypotaurine. 3-Sulfino-L-alanine <=> Hypotaurine + CO2 (R02466, EC 4.1.1.15). Catalysed by glutamate decarboxylase: methR_P1237.
* Taurine <=> L-Cysteate. L-Cysteate <=> Taurine + CO2 (R01682, EC 4.1.1.15). Catalysed by glutamate decarboxylase: methR_P1237.
* Mercaptopyruvate <=> L-Cysteine. L-Cysteine + 2-Oxoglutarate <=> Mercaptopyruvate + Glutamate (R00896, EC 2.6.1.1). Catalysed by aspartate aminotransferase: methR_P1510.
* Phosphoenolpyruvate <=> Pyruvate. Nucleoside triphosphate + Pyruvate <=> NDP + Phosphoenolpyruvate (R02320, EC 2.7.1.40). Catalysed by pyruvate kinase: methR_P0731.
* Oxaloacetate <=> L-Aspartate. L-Aspartate + H2O + Oxygen <=> Oxaloacetate + Ammonia + Hydrogen peroxide (R00357, EC 1.4.3.16). Catalysed by L-aspartate oxidase: methR_P2319.
* Oxaloacetate <=> Pyruvate. Oxaloacetate + 2 Sodium cation <=> Pyruvate + CO2 + 2 Sodium cation (R12212, EC 7.2.4.2). Catalysed by oxaloacetate decarboxylase (Na+ extruding) subunit alpha: methR_P0007; oxaloacetate decarboxylase (Na+ extruding) subunit gamma: methR_P0006; carboxybiotin decarboxylase: methR_P0008.
* 2-Oxoglutarate <=> Succinyl-CoA. 2-Oxoglutarate + CoA + NAD+ <=> Succinyl-CoA + CO2 + NADH + H+ (R08549, EC 1.2.1.105). Catalysed by 2-oxoglutarate dehydrogenase E1 component: methR_P1058; dihydrolipoyl dehydrogenase: methR_P1056, methR_P2901; 2-oxoglutarate dehydrogenase E2 component (dihydrolipoamide succinyltransferase): methR_P1057.
* Lanosterol <=> 4,4-Dimethyl-5alpha-cholesta-8,14,24-trien-3beta-ol. Lanosterol + 6 Reduced ferredoxin + 6 H+ + 3 Oxygen <=> 4,4-Dimethyl-5alpha-cholesta-8,14,24-trien-3beta-ol + Formate + 6 Oxidized ferredoxin + 4 H2O (R12323, EC 1.14.15.36). Catalysed by sterol 14alpha-demethylase: methR_P0941.
* Desmosterol <=> Cholesterol. Cholesterol + NADP+ <=> Desmosterol + H+ + NADPH (R01457, EC 1.3.1.72). Catalysed by Delta24-sterol reductase: methR_P2083.
* 7-Dehydrodesmosterol <=> 7-Dehydrocholesterol. 7-Dehydrodesmosterol + NADPH + H+ <=> 7-Dehydrocholesterol + NADP+ (R07507, EC 1.3.1.72). Catalysed by Delta24-sterol reductase: methR_P2083.
* 5'-Methylthioadenosine <=> 5'-S-Methyl-5'-thioinosine. 5'-Methylthioadenosine + H2O <=> 5'-S-Methyl-5'-thioinosine + Ammonia (R09660, EC 3.5.4.31). Catalysed by 5-methylthioadenosine/S-adenosylhomocysteine deaminase: methR_P2671.
* 5'-S-Methyl-5'-thioinosine <=> S-Methyl-5-thio-D-ribose 1-phosphate. 5'-S-Methyl-5'-thioinosine + Orthophosphate <=> Hypoxanthine + S-Methyl-5-thio-D-ribose 1-phosphate (R09668, EC 2.4.2.44). Catalysed by 5'-methylthioinosine phosphorylase: methR_P3532.
* Lathosterol <=> 5alpha-Cholesta-7,24-dien-3beta-ol. Lathosterol + NADP+ <=> 5alpha-Cholesta-7,24-dien-3beta-ol + NADPH + H+ (R05703, EC 1.3.1.72). Catalysed by Delta24-sterol reductase: methR_P2083.
* (S)-3-Hydroxyisobutyrate <=> (S)-Methylmalonate semialdehyde. (S)-3-Hydroxyisobutyrate + NAD+ <=> (S)-Methylmalonate semialdehyde + NADH + H+ (R05066, EC 1.1.1.31). Catalysed by 3-hydroxyisobutyrate dehydrogenase: methR_P3875.
* Phenylpyruvate <=> 2-Hydroxy-3-phenylpropenoate (R01378, EC 5.3.2.1). Catalysed by phenylpyruvate tautomerase: methR_P1855.
* D-Phenylalanine <=> Phenylpyruvate. D-Phenylalanine + 2-Oxoglutarate <=> Phenylpyruvate + D-Glutamate (R01582, EC 2.6.1.21). Catalysed by D-alanine transaminase: methR_P2897.
* 3-(4-Hydroxyphenyl)pyruvate <=> 2-Hydroxy-3-(4-hydroxyphenyl)propenoate (R03342, EC 5.3.2.1). Catalysed by phenylpyruvate tautomerase: methR_P1855.
* Itaconate <=> Itaconyl-CoA. ATP + Itaconate + CoA <=> ADP + Orthophosphate + Itaconyl-CoA (R02404, EC 6.2.1.5). Catalysed by succinyl-CoA synthetase alpha subunit: methR_P3800; succinyl-CoA synthetase beta subunit: methR_P3799.
* GTP <=> GMP. GTP + H2O <=> GMP + Diphosphate (R00426, EC 3.6.1.9). Catalysed by nucleoside triphosphate diphosphatase: methR_P2539.
* GTP <=> Guanosine 3'-diphosphate 5'-triphosphate. ATP + GTP <=> AMP + Guanosine 3'-diphosphate 5'-triphosphate (R00429, EC 2.7.6.5). Catalysed by GTP pyrophosphokinase: methR_P3650; GTP diphosphokinase / guanosine-3',5'-bis(diphosphate) 3'-diphosphatase: methR_P2246.
* Guanosine 3'-diphosphate 5'-triphosphate <=> Guanosine 3',5'-bis(diphosphate). Guanosine 3'-diphosphate 5'-triphosphate + H2O <=> Guanosine 3',5'-bis(diphosphate) + Orthophosphate (R03409, EC 3.6.1.11, 3.6.1.40). Catalysed by exopolyphosphatase / guanosine-5'-triphosphate,3'-diphosphate pyrophosphatase: methR_P3256.
* Guanosine 3',5'-bis(diphosphate) <=> GDP. Guanosine 3',5'-bis(diphosphate) + H2O <=> GDP + Diphosphate (R00336, EC 3.1.7.2). Catalysed by GTP diphosphokinase / guanosine-3',5'-bis(diphosphate) 3'-diphosphatase: methR_P2246.
* GDP <=> GTP. GTP + Pyruvate <=> GDP + Phosphoenolpyruvate (R00430, EC 2.7.1.40). Catalysed by pyruvate kinase: methR_P0731.
* GTP <=> 3',5'-Cyclic GMP. GTP <=> 3',5'-Cyclic GMP + Diphosphate (R00434, EC 4.6.1.1). Catalysed by adenylate cyclase: methR_P2574, methR_P3758, methR_PLP0027; adenylate cyclase, class 1: methR_P2911.
* Guanine <=> GMP. GMP + Diphosphate <=> Guanine + 5-Phospho-alpha-D-ribose 1-diphosphate (R01229, EC 2.4.2.8). Catalysed by hypoxanthine phosphoribosyltransferase: methR_P3531.
* Xanthine <=> Xanthosine 5'-phosphate. Xanthosine 5'-phosphate + Diphosphate <=> Xanthine + 5-Phospho-alpha-D-ribose 1-diphosphate (R02142, EC 2.4.2.8). Catalysed by hypoxanthine phosphoribosyltransferase: methR_P3531.
* Xanthosine 5'-phosphate <=> Xanthosine. Xanthosine 5'-phosphate + H2O <=> Xanthosine + Orthophosphate (R02719, EC 3.1.3.5). Catalysed by 5'-nucleotidase: methR_P2311; 5'/3'-nucleotidase: methR_P0643.
* Xanthosine <=> Xanthine. Xanthosine + Orthophosphate <=> Xanthine + alpha-D-Ribose 1-phosphate (R02297, EC 2.4.2.1). Catalysed by purine/pyrimidine-nucleoside phosphorylase: methR_P2538.
* dGTP <=> dGMP. dGTP + H2O <=> dGMP + Diphosphate (R01855, EC 3.6.1.-). Catalysed by XTP/dITP diphosphohydrolase: methR_P2948.
* Deoxyguanosine <=> dGMP. dGMP + H2O <=> Deoxyguanosine + Orthophosphate (R01968, EC 3.1.3.5, 3.1.3.89). Catalysed by 5'-nucleotidase: methR_P2311; 5'/3'-nucleotidase: methR_P0643; 5'-deoxynucleotidase: methR_P3713.
* Dihydrofolate <=> Folate. Dihydrofolate + NAD+ <=> Folate + NADH + H+ (R02235, EC 1.5.1.3). Catalysed by dihydrofolate reductase: methR_P3643.
* Folate <=> Tetrahydrofolate. Tetrahydrofolate + 2 NAD+ <=> Folate + 2 NADH + 2 H+ (R00937, EC 1.5.1.3). Catalysed by dihydrofolate reductase: methR_P3643.
* Folinic acid <=> 5,10-Methenyltetrahydrofolate. ATP + Folinic acid + H+ <=> ADP + Orthophosphate + 5,10-Methenyltetrahydrofolate (R02301, EC 6.3.3.2). Catalysed by 5-formyltetrahydrofolate cyclo-ligase: methR_P2532.
* Tetrahydrofolate <=> 10-Formyltetrahydrofolate. L-Methionyl-tRNA + 10-Formyltetrahydrofolate <=> Tetrahydrofolate + N-Formylmethionyl-tRNA (R03940, EC 2.1.2.9). Catalysed by methionyl-tRNA formyltransferase: methR_P0426, methR_P2565.
* Tetrahydrofolate <=> 5,10-Methenyltetrahydrofolate. 5'-Phosphoribosylglycinamide + 5,10-Methenyltetrahydrofolate + H2O <=> 5'-Phosphoribosyl-N-formylglycinamide + Tetrahydrofolate (R04326, EC 2.1.2.2). Catalysed by phosphoribosylglycinamide formyltransferase 1: methR_P0994.
* Folate <=> Tetrahydrofolate. Tetrahydrofolate + 2 NADP+ <=> Folate + 2 NADPH + 2 H+ (R00940, EC 1.5.1.3). Catalysed by dihydrofolate reductase: methR_P3643.
* Dihydrofolate <=> Folate. Dihydrofolate + NADP+ <=> Folate + NADPH + H+ (R02236, EC 1.5.1.3). Catalysed by dihydrofolate reductase: methR_P3643.
* L-Methionine <=> Methanethiol. O-Acetyl-L-homoserine + Methanethiol <=> L-Methionine + Acetate (R00651, EC 2.5.1.49). Catalysed by O-acetylhomoserine (thiol)-lyase: methR_P3654.
* Methanethiol <=> Hydrogen sulfide. Methanethiol + Oxygen + H2O <=> Hydrogen sulfide + Formaldehyde + Hydrogen peroxide (R01851, EC 1.8.3.4). Catalysed by methanethiol oxidase: methR_P1004.
* Thiosulfate <=> Sulfite. Thiosulfate + Cyanide ion <=> Sulfite + Thiocyanate (R01931, EC 2.8.1.1). Catalysed by thiosulfate/3-mercaptopyruvate sulfurtransferase: methR_P2399.
* Sulfite <=> Sulfate. Sulfite + H2O + 2 Ferricytochrome c <=> Sulfate + 2 Ferrocytochrome c + 2 H+ (R00528, EC 1.8.2.1). Catalysed by sulfite dehydrogenase (cytochrome) subunit A: methR_P0891.
* P1,P4-Bis(5'-adenosyl)tetraphosphate <=> ADP. P1,P4-Bis(5'-adenosyl)tetraphosphate + H2O <=> 2 ADP (R00125, EC 3.6.1.41). Catalysed by bis(5'-nucleosyl)-tetraphosphatase (symmetrical): methR_P3737.
* AMP <=> Adenosine. ATP + Adenosine <=> ADP + AMP (R00185, EC 2.7.1.20). Catalysed by adenosine kinase: methR_P2088.
* Adenosine <=> Adenine. Adenosine + Orthophosphate <=> Adenine + alpha-D-Ribose 1-phosphate (R01561, EC 2.4.2.1). Catalysed by purine-nucleoside/S-methyl-5'-thioadenosine phosphorylase / adenosine deaminase: methR_P0026; purine/pyrimidine-nucleoside phosphorylase: methR_P2538.
* AMP <=> Adenine. AMP + Diphosphate <=> Adenine + 5-Phospho-alpha-D-ribose 1-diphosphate (R00190, EC 2.4.2.7). Catalysed by adenine phosphoribosyltransferase: methR_P0928.
* ATP <=> AMP. ATP + H2O <=> AMP + Diphosphate (R00087, EC 3.6.1.9). Catalysed by nucleoside triphosphate diphosphatase: methR_P2539.
* ATP <=> 3',5'-Cyclic AMP. ATP <=> 3',5'-Cyclic AMP + Diphosphate (R00089, EC 4.6.1.1). Catalysed by adenylate cyclase: methR_P2574, methR_P3758, methR_PLP0027; adenylate cyclase, class 1: methR_P2911.
* 3',5'-Cyclic AMP <=> AMP. 3',5'-Cyclic AMP + H2O <=> AMP (R00191, EC 3.1.4.53). Catalysed by 3',5'-cyclic-AMP phosphodiesterase: methR_P2126.
* dATP <=> dADP. dATP + Pyruvate <=> dADP + Phosphoenolpyruvate (R01138, EC 2.7.1.40). Catalysed by pyruvate kinase: methR_P0731.
* dADP <=> dAMP. ATP + dAMP <=> ADP + dADP (R01547, EC 2.7.4.3). Catalysed by adenylate kinase: methR_P1398.
* dAMP <=> Deoxyadenosine. dAMP + H2O <=> Deoxyadenosine + Orthophosphate (R02088, EC 3.1.3.5, 3.1.3.89). Catalysed by 5'-nucleotidase: methR_P2311; 5'/3'-nucleotidase: methR_P0643; 5'-deoxynucleotidase: methR_P3713.
* S-Sulfanylglutathione <=> Sulfite. S-Sulfanylglutathione + Oxygen + H2O <=> Glutathione + Sulfite (R08678, EC 1.13.11.18). Catalysed by sulfur dioxygenase: methR_P0238.
* Cob(I)yrinate a,c diamide <=> Adenosyl cobyrinate a,c diamide. Cob(I)yrinate a,c diamide + ATP <=> Adenosyl cobyrinate a,c diamide + Triphosphate (R05220, EC 2.5.1.17). Catalysed by cob(I)alamin adenosyltransferase: methR_P3226.
* 1-(5'-Phosphoribosyl)-5-amino-4-imidazolecarboxamide <=> 5-Amino-4-imidazolecarboxyamide. 1-(5'-Phosphoribosyl)-5-amino-4-imidazolecarboxamide + Diphosphate <=> 5-Amino-4-imidazolecarboxyamide + 5-Phospho-alpha-D-ribose 1-diphosphate (R04378, EC 2.4.2.7). Catalysed by adenine phosphoribosyltransferase: methR_P0928.
* Hypoxanthine <=> Adenine. Adenine + H2O <=> Hypoxanthine + Ammonia (R01244, EC 3.5.4.2). Catalysed by adenine deaminase: methR_P3525.
* IMP <=> Hypoxanthine. IMP + Diphosphate <=> Hypoxanthine + 5-Phospho-alpha-D-ribose 1-diphosphate (R01132, EC 2.4.2.8). Catalysed by hypoxanthine phosphoribosyltransferase: methR_P3531.
* Dimethylallyl diphosphate <=> tRNA containing 6-isopentenyladenosine. Dimethylallyl diphosphate + tRNA adenine <=> Diphosphate + tRNA containing 6-isopentenyladenosine (R01122, EC 2.5.1.75). Catalysed by tRNA dimethylallyltransferase: methR_P3253.
* 3-Methyl-2-oxobutanoic acid <=> [Dihydrolipoyllysine-residue (2-methylpropanoyl)transferase] S-(2-methylpropanoyl)dihydrolipoyllysine. 3-Methyl-2-oxobutanoic acid + Enzyme N6-(lipoyl)lysine <=> [Dihydrolipoyllysine-residue (2-methylpropanoyl)transferase] S-(2-methylpropanoyl)dihydrolipoyllysine + CO2 (R01701, EC 1.2.4.4). Catalysed by 2-oxoisovalerate dehydrogenase E1 component: methR_P2260.
* 2-Oxobutanoate <=> 2-(alpha-Hydroxypropyl)thiamine diphosphate. 2-Oxobutanoate + Thiamin diphosphate <=> 2-(alpha-Hydroxypropyl)thiamine diphosphate + CO2 (R10996, EC 1.2.4.4). Catalysed by 2-oxoisovalerate dehydrogenase E1 component: methR_P2260.
* 2-(alpha-Hydroxypropyl)thiamine diphosphate <=> Enzyme N6-(S-propyldihydrolipoyl)lysine. 2-(alpha-Hydroxypropyl)thiamine diphosphate + Enzyme N6-(lipoyl)lysine <=> Enzyme N6-(S-propyldihydrolipoyl)lysine + Thiamin diphosphate (R10997, EC 1.2.4.4). Catalysed by 2-oxoisovalerate dehydrogenase E1 component: methR_P2260.
* (S)-3-Methyl-2-oxopentanoic acid <=> [Dihydrolipoyllysine-residue (2-methylpropanoyl)transferase] S-(2-methylbutanoyl)dihydrolipoyllysine. (S)-3-Methyl-2-oxopentanoic acid + Enzyme N6-(lipoyl)lysine <=> [Dihydrolipoyllysine-residue (2-methylpropanoyl)transferase] S-(2-methylbutanoyl)dihydrolipoyllysine + CO2 (R04225, EC 1.2.4.4). Catalysed by 2-oxoisovalerate dehydrogenase E1 component: methR_P2260.
* alpha-D-Glucose <=> D-Fructose (R00878, EC 5.3.1.5). Catalysed by xylose isomerase: methR_P0687.
* beta-D-Glucose <=> beta-D-Glucose 6-phosphate. ATP + beta-D-Glucose <=> ADP + beta-D-Glucose 6-phosphate (R01600, EC 2.7.1.2). Catalysed by glucokinase: methR_P2111.
* CTP <=> CMP. CTP + H2O <=> CMP + Diphosphate (R00515, EC 3.6.1.9, 3.6.1.-). Catalysed by nucleoside triphosphate diphosphatase: methR_P2539; nucleoside triphosphate pyrophosphatase: methR_P1663.
* CMP <=> Cytidine. CMP + H2O <=> Cytidine + Orthophosphate (R00511, EC 3.1.3.5). Catalysed by 5'-nucleotidase: methR_P2311; 5'/3'-nucleotidase: methR_P0643.
* Uracil <=> Cytosine. Cytosine + H2O <=> Uracil + Ammonia (R00974, EC 3.5.4.1). Catalysed by cytosine/creatinine deaminase: methR_P2733.
* Cytidine <=> Cytosine. Cytidine + Orthophosphate <=> Cytosine + alpha-D-Ribose 1-phosphate (R02296, EC 2.4.2.2). Catalysed by purine/pyrimidine-nucleoside phosphorylase: methR_P2538.
* dCTP <=> dUTP. dCTP + H2O <=> dUTP + Ammonia (R02325, EC 3.5.4.13). Catalysed by dCTP deaminase: methR_P2876.
* dUDP <=> dUMP. ATP + dUMP <=> ADP + dUDP (R02098, EC 2.7.4.9). Catalysed by dTMP kinase: methR_P2503.
* Glutaconyl-1-CoA <=> Crotonoyl-CoA. Glutaconyl-1-CoA <=> Crotonoyl-CoA + CO2 (R03028, EC 1.3.8.6, 7.2.4.5). Catalysed by carboxybiotin decarboxylase: methR_P0008.
* D-Lysine <=> 6-Amino-2-oxohexanoate. D-Lysine + 2-Oxo acid <=> 6-Amino-2-oxohexanoate + D-Amino acid (R02851, EC 2.6.1.21). Catalysed by D-alanine transaminase: methR_P2897.
* L-Serine <=> 5,10-Methylenetetrahydromethanopterin. L-Serine + 5,6,7,8-Tetrahydromethanopterin <=> 5,10-Methylenetetrahydromethanopterin + Glycine + H2O (R09099, EC 2.1.2.1). Catalysed by glycine hydroxymethyltransferase: methR_P0715.
* N-Acetyl-D-glucosamine <=> N-Acetyl-alpha-D-glucosamine 1-phosphate. N-Acetyl-D-glucosamine + ATP <=> N-Acetyl-alpha-D-glucosamine 1-phosphate + ADP (R08968, EC 2.7.1.162, 2.7.1.-). Catalysed by N-acetylmuramate 1-kinase: methR_P0344.
* Chitobiose <=> N-Acetyl-D-glucosamine. Chitobiose + H2O <=> 2 N-Acetyl-D-glucosamine (R00022, EC 3.2.1.52). Catalysed by beta-N-acetylhexosaminidase: methR_P3530.
* Uroporphyrinogen I <=> Coproporphyrinogen I. Uroporphyrinogen I <=> Coproporphyrinogen I + 4 CO2 (R04972, EC 4.1.1.37). Catalysed by uroporphyrinogen decarboxylase: methR_P0107.
* Heme <=> Heme O. Heme + H2O + trans,trans-Farnesyl diphosphate <=> Heme O + Diphosphate (R07411, EC 2.5.1.141). Catalysed by heme o synthase: methR_P2476.
* Heme O <=> Heme A. Heme O + H2O + 2 Acceptor <=> Heme A + 2 Reduced acceptor (R07412, EC 1.17.99.9). Catalysed by heme a synthase: methR_P2388.
* Hydroxyproline <=> L-1-Pyrroline-3-hydroxy-5-carboxylate. Hydroxyproline + NAD+ <=> L-1-Pyrroline-3-hydroxy-5-carboxylate + NADH + H+ (R03291, EC 1.5.1.2). Catalysed by pyrroline-5-carboxylate reductase: methR_P3679.
* Hydroxyproline <=> L-1-Pyrroline-3-hydroxy-5-carboxylate. Hydroxyproline + NADP+ <=> L-1-Pyrroline-3-hydroxy-5-carboxylate + NADPH + H+ (R03293, EC 1.5.1.2). Catalysed by pyrroline-5-carboxylate reductase: methR_P3679.
* alpha-D-Ribose 1-phosphate <=> D-Ribose 5-phosphate (R01057, EC 5.4.2.2). Catalysed by phosphoglucomutase: methR_P0988; phosphomannomutase / phosphoglucomutase: methR_P3845.
* UMP <=> UTP. UTP + H2O <=> UMP + Diphosphate (R00662, EC 3.6.1.9, 3.6.1.-). Catalysed by nucleoside triphosphate diphosphatase: methR_P2539; nucleoside triphosphate pyrophosphatase: methR_P1663; UTP pyrophosphatase: methR_P3386.
* UMP <=> Uridine. UMP + H2O <=> Uridine + Orthophosphate (R00963, EC 3.1.3.5). Catalysed by 5'-nucleotidase: methR_P2311; 5'/3'-nucleotidase: methR_P0643.
* UMP <=> Uracil. UMP + Diphosphate <=> Uracil + 5-Phospho-alpha-D-ribose 1-diphosphate (R00966, EC 2.4.2.9). Catalysed by pyrimidine operon attenuation protein / uracil phosphoribosyltransferase: methR_P3803.
* Thiamin diphosphate <=> Thiamin monophosphate. Thiamin diphosphate + H2O <=> Thiamin monophosphate + Orthophosphate (R00615, EC 3.6.1.-). Catalysed by ribosome biogenesis GTPase / thiamine phosphate phosphatase: methR_P2284.
* Thiamin diphosphate <=> Thiamin triphosphate. Thiamin diphosphate + ADP <=> Thiamin triphosphate + AMP (R11319, EC 2.7.4.3). Catalysed by adenylate kinase: methR_P1398.
* Inositol 1-phosphate <=> myo-Inositol. Inositol 1-phosphate + H2O <=> myo-Inositol + Orthophosphate (R01185, EC 3.1.3.25). Catalysed by myo-inositol-1(or 4)-monophosphatase: methR_P0728, methR_P2967.
* Triacylated phosphatidyl-myo-inositol monomannoside <=> Triacylated phosphatidyl-myo-inositol dimannoside. GDP-D-mannose + Triacylated phosphatidyl-myo-inositol monomannoside <=> GDP + Triacylated phosphatidyl-myo-inositol dimannoside (R12041, EC 2.4.1.346). Catalysed by phosphatidyl-myo-inositol dimannoside synthase: methR_P2379.
* Phosphatidyl-myo-inositol monomannoside <=> Phosphatidyl-myo-inositol dimannoside. GDP-D-mannose + Phosphatidyl-myo-inositol monomannoside <=> GDP + Phosphatidyl-myo-inositol dimannoside (R12040, EC 2.4.1.346). Catalysed by phosphatidyl-myo-inositol dimannoside synthase: methR_P2379.
* Menaquinone <=> Menaquinol. Menaquinone + H+ + NADH <=> Menaquinol + NAD+ (R02964, EC 1.6.5.2). Catalysed by NAD(P)H dehydrogenase (quinone): methR_P1456.
* 4-Hydroxybenzaldehyde <=> 4-Cresol. 4-Cresol + 4 Oxidized azurin + H2O <=> 4-Hydroxybenzaldehyde + 4 Reduced azurin + 4 H+ (R02675, EC 1.17.9.1). Catalysed by 4-cresol dehydrogenase (hydroxylating) flavoprotein subunit: methR_P2652.
* 2-Polyprenyl-6-methoxyphenol <=> 2-Polyprenyl-6-methoxy-1,4-benzoquinone. 2-Polyprenyl-6-methoxyphenol + Oxygen <=> 2-Polyprenyl-6-methoxy-1,4-benzoquinone + H2O (R08773, EC 1.14.13.-). Catalysed by 2-octaprenyl-6-methoxyphenol hydroxylase: methR_P3833.
* 2-Polyprenyl-6-methoxy-1,4-benzoquinone <=> 2-Polyprenyl-3-methyl-6-methoxy-1,4-benzoquinone. 2-Polyprenyl-6-methoxy-1,4-benzoquinone + S-Adenosyl-L-methionine <=> 2-Polyprenyl-3-methyl-6-methoxy-1,4-benzoquinone + S-Adenosyl-L-homocysteine (R08774). Catalysed by demethylmenaquinone methyltransferase / 2-methoxy-6-polyprenyl-1,4-benzoquinol methylase: methR_P0516.
* 2-Polyprenyl-3-methyl-6-methoxy-1,4-benzoquinone <=> 2-Polyprenyl-3-methyl-5-hydroxy-6-methoxy-1,4-benzoquinone. 2-Polyprenyl-3-methyl-6-methoxy-1,4-benzoquinone + Reduced acceptor + Oxygen <=> 2-Polyprenyl-3-methyl-5-hydroxy-6-methoxy-1,4-benzoquinone + Acceptor + H2O (R08775, EC 1.14.13.-). Catalysed by 3-demethoxyubiquinol 3-hydroxylase: methR_P0915.
* Links Ubiquinol and Ubiquinone. 2 Ubiquinol + Oxygen + 4 H+ <=> 2 Ubiquinone + 2 H2O + 4 H+ (R11325, EC 7.1.1.7). Catalysed by cytochrome bd ubiquinol oxidase subunit I: methR_P1216; cytochrome bd ubiquinol oxidase subunit II: methR_P1215.
